Organism: Bos taurus
Category: Metabolic
Propagated by homology from PW036068

## Reactions among these elements
1. Dihydroxyacetone phosphate + NADH => Glycerol 3-phosphate + NAD; catalysed by Glycerol-3-phosphate dehydrogenase [NAD(+)], cytoplasmic (GPD1)
2. Dihomo-γ-Linolenoyl-CoA + Glycerol 3-phosphate => Coenzyme A + LysoPA(20:3(8Z,11Z,14Z)/0:0); catalysed by Glycerol-3-phosphate acyltransferase (GNPAT)
3. LysoPA(20:3(8Z,11Z,14Z)/0:0) + Docosanoyl-CoA => Coenzyme A + PA(20:3(8Z,11Z,14Z)/22:0); catalysed by 1-Acyl-sn-glycerol-3-phosphate acyltransferase (AGPAT1)
4. PA(20:3(8Z,11Z,14Z)/22:0) + Water => DG(20:3(8Z,11Z,14Z)/22:0/0:0) + Phosphate; catalysed by Phosphatidate phosphatase
5. DG(20:3(8Z,11Z,14Z)/22:0/0:0) + Dihomo-γ-Linolenoyl-CoA => TG(20:3(8Z,11Z,14Z)/22:0/20:3(8Z,11Z,14Z)) + Coenzyme A; catalysed by Diacylglycerol O-acyltransferase

## Proteins
Glycerol-3-phosphate dehydrogenase [NAD(+)], cytoplasmic (GPD1, Q5EA88)

## Metabolites
Coenzyme A; DG(20:3(8Z,11Z,14Z)/22:0/0:0); Dihomo-γ-Linolenoyl-CoA; Dihydroxyacetone phosphate; Docosanoyl-CoA; Glycerol 3-phosphate; Hydrogen Ion; LysoPA(20:3(8Z,11Z,14Z)/0:0); NAD; NADH; PA(20:3(8Z,11Z,14Z)/22:0); Phosphate; TG(20:3(8Z,11Z,14Z)/22:0/20:3(8Z,11Z,14Z)); Water

## Summary
A triglyceride (TG, triacylglycerol, TAG, or triacylglyceride) is an ester derived from glycerol and three fatty acids. Triglycerides are the main constituents of body fat in humans and other animals, as well as vegetable fat. They are also present in the blood to enable the bidirectional transference of adipose fat and blood glucose from the liver, and are a major component of human skin oils. (Wikipedia) De novo biosynthesis of triglycerides is also known as the phosphatidic acid pathway, and it is mainly associated with the liver and adipose tissue. All membrane-localized enzymes are coloured dark green in the image. First, dihydroxyacetone phosphate (or glycerone phosphate) from glycolysis is used by the cytosolic enzyme glycerol-3-phosphate dehydrogenase [NAD(+)] to synthesize sn-glycerol 3-phosphate. Second, the mitochondrial outer membrane enzyme glycerol-3-phosphate acyltransferase esterifies an acyl-group to the sn-1 position of sn-glycerol 3-phosphate to form 1-acyl-sn-glycerol 3-phosphate (lysophosphatidic acid or LPA). The next three steps are localized to the endoplasmic reticulum membrane. The enzyme 1-acyl-sn-glycerol-3-phosphate acyltransferase converts LPA into phosphatidic acid (1,2-diacyl-sn-glycerol 3-phosphate) by esterifying an acyl-group to the sn-2 position of the glycerol backbone. Next, magnesium-dependent phosphatidate phosphatase catalyzes the conversion of phosphatidic acid into diacylglycerol. Last, the enzyme diacylglycerol O-acyltransferase synthesizes triacylglycerol from diacylglycerol and a fatty acyl-CoA.

Pathway: De Novo Triacylglycerol Biosynthesis TG(20:3(8Z,11Z,14Z)/22:0/20:3(8Z,11Z,14Z)) (PW162369)